Organism: Rattus norvegicus
Category: Metabolic

Description:
A triglyceride (TG, triacylglycerol, TAG, or triacylglyceride) is an ester derived from glycerol and three fatty acids. Triglycerides are the main constituents of body fat in humans and other animals, as well as vegetable fat. They are also present in the blood to enable the bidirectional transference of adipose fat and blood glucose from the liver, and are a major component of human skin oils (Wikipedia). De novo biosynthesis of triglycerides is also known as the phosphatidic acid pathway, and it is mainly associated with the liver and adipose tissue. All membrane-localized enzymes are coloured dark green in the image. First, dihydroxyacetone phosphate (or glycerone phosphate) from glycolysis is used by the cytosolic enzyme glycerol-3-phosphate dehydrogenase [NAD(+)] to synthesize sn-glycerol 3-phosphate. Second, the mitochondrial outer membrane enzyme glycerol-3-phosphate acyltransferase esterifies an acyl-group to the sn-1 position of sn-glycerol 3-phosphate to form 1-acyl-sn-glycerol 3-phosphate (lysophosphatidic acid or LPA). The next three steps are localized to the endoplasmic reticulum membrane. The enzyme 1-acyl-sn-glycerol-3-phosphate acyltransferase converts LPA into phosphatidic acid (1,2-diacyl-sn-glycerol 3-phosphate) by esterifying an acyl-group to the sn-2 position of the glycerol backbone. Next, magnesium-dependent phosphatidate phosphatase catalyzes the conversion of phosphatidic acid into diacylglycerol. Last, the enzyme diacylglycerol O-acyltransferase synthesizes triacylglycerol from diacylglycerol and a fatty acyl-CoA.

Reactions:
1. NADH + Dihydroxyacetone phosphate + Hydrogen Ion => NAD + Glycerol 3-phosphate; enzyme: Glycerol-3-phosphate dehydrogenase [NAD(+)], cytoplasmic (Gpd1l)
2. alpha-Linolenoyl-CoA + Glycerol 3-phosphate => Coenzyme A + LPA(18:3(9Z,12Z,15Z)/0:0); enzyme: Glycerol-3-phosphate acyltransferase 2, mitochondrial (Gpat2)
3. Transport: LPA(18:3(9Z,12Z,15Z)/0:0) [Mitochondrial Outer Membrane] => LPA(18:3(9Z,12Z,15Z)/0:0) [Endoplasmic Reticulum Membrane]
4. Eicosanoyl-CoA + LPA(18:3(9Z,12Z,15Z)/0:0) => Coenzyme A + PA(18:3(9Z,12Z,15Z)/20:0); enzyme: 1-acylglycerol-3-phosphate O-acyltransferase 1
5. Water + PA(18:3(9Z,12Z,15Z)/20:0) => DG(18:3(9Z,12Z,15Z)/20:0/0:0) + Phosphate; enzyme: Lipin 2
6. DG(18:3(9Z,12Z,15Z)/20:0/0:0) + Eicosadienoyl-CoA => Coenzyme A + TG(18:3(9Z,12Z,15Z)/20:0/20:2(11Z,14Z)); enzyme: Diacylglycerol O-acyltransferase (Dgat1)

Linked pathways:
Glycolysis via Dihydroxyacetone phosphate

Proteins:
Glycerol-3-phosphate dehydrogenase [NAD(+)] (Gpd1l, D3ZAP9); Glycerol-3-phosphate acyltransferase 2, mitochondrial (Gpat2, D3ZI76); 1-acylglycerol-3-phosphate O-acyltransferase 1; Lipin 2; Diacylglycerol O-acyltransferase 1 (Dgat1, Q9ERM3)

Metabolites:
Coenzyme A; DG(18:3(9Z,12Z,15Z)/20:0/0:0); Dihydroxyacetone phosphate; Eicosadienoyl-CoA; Eicosanoyl-CoA; Glycerol 3-phosphate; Hydrogen Ion; LPA(18:3(9Z,12Z,15Z)/0:0); NAD; NADH; PA(18:3(9Z,12Z,15Z)/20:0); Phosphate; TG(18:3(9Z,12Z,15Z)/20:0/20:2(11Z,14Z)); Water; alpha-Linolenoyl-CoA

Pathway: De Novo Triacylglycerol Biosynthesis TG(18:3(9Z,12Z,15Z)/20:0/20:2(11Z,14Z)) (SMP0091134, PW092154)